SRR9206312.asm1 (Gibbons-Lab/2021_microbiome_course_data): Transport, Outer Membrane Porin
Organism: an organism or community that the file does not name
89 reactions and 5 genes.
The model file names no subsystems; reactions are grouped by the subsystem or pathway that their identifiers have in BiGG, VMH, KEGG or MetaCyc, so a group may be only a fragment of its pathway.

1. 23cAMP transport via diffusion (extracellular to periplasm)
   2',3'-Cyclic AMP [extracellular space] ⇌ 2',3'-Cyclic AMP [periplasm]

2. 23cCMP transport via diffusion (extracellular to periplasm)
   2',3'-Cyclic CMP [extracellular space] ⇌ 2',3'-Cyclic CMP [periplasm]

3. 23cGMP transport via diffusion (extracellular to periplasm)
   2',3'-Cyclic GMP [extracellular space] ⇌ 2',3'-Cyclic GMP [periplasm]

4. 23cUMP transport via diffusion (extracellular to periplasm)
   2',3'-Cyclic UMP [extracellular space] ⇌ 2',3'-Cyclic UMP [periplasm]

5. LalaDgluMdap (tripeptide) transport via diffusion (extracellular to periplasm)
   L-alanine-D-glutamate-meso-2,6-diaminoheptanedioate [extracellular space] ⇌ L-alanine-D-glutamate-meso-2,6-diaminoheptanedioate [periplasm]

6. LalaDgluMdapDala (pentapeptide) transport via diffusion (extracellular to periplasm)
   L-alanine-D-glutamate-meso-2,6-diaminoheptanedioate-D-alanine [extracellular space] ⇌ L-alanine-D-glutamate-meso-2,6-diaminoheptanedioate-D-alanine [periplasm]

7. Adenine transport via diffusion (extracellular to periplasm)
   Adenine [extracellular space] ⇌ Adenine [periplasm]

8. L-alanine transport via diffusion (extracellular to periplasm)
   L-Alanine [extracellular space] ⇌ L-Alanine [periplasm]

9. Allose transport via diffusion (extracellular to periplasm)
   D-Allose [extracellular space] ⇌ D-Allose [periplasm]

10. GlcNAc-anhMurNAc transport via diffusion (extracellular to periplasm)
   N-Acetyl-D-glucosamine(anhydrous)N-Acetylmuramic acid [extracellular space] ⇌ N-Acetyl-D-glucosamine(anhydrous)N-Acetylmuramic acid [periplasm]

11. L-arginine transport via diffusion (extracellular to periplasm)
   L-Arginine [extracellular space] ⇌ L-Arginine [periplasm]

12. L-asparagine transport via diffusion (extracellular to periplasm)
   L-Asparagine [extracellular space] ⇌ L-Asparagine [periplasm]

13. Arsenite transport via diffusion (extracellular to periplasm)
   Arsenite [extracellular space] ⇌ Arsenite [periplasm]

14. Cadmium (Cd+2) transport via diffusion (extracellular to periplasm)
   Cadmium [extracellular space] ⇌ Cadmium [periplasm]

15. Choline transport via diffusion (extracellular to periplasm)
   Choline [extracellular space] ⇌ Choline [periplasm]

16. Cellobiose transport transport via diffusion extracellular to periplasm
   Cellobiose [extracellular space] ⇌ Cellobiose [periplasm]

17. Chloramphenicol transport via diffusion (extracellular to periplasm)
   Chloramphenicol [extracellular space] ⇌ Chloramphenicol [periplasm]

18. CO2 transport via diffusion (extracellular to periplasm)
   CO2 [extracellular space] ⇌ CO2 [periplasm]
   Genes: none (spontaneous)

19. L-carnitine transport via diffusion (extracellular to periplasm)
   L-Carnitine [extracellular space] ⇌ L-Carnitine [periplasm]

20. DAMP transport via diffusion (extracellular to periplasm)
   DAMP [extracellular space] ⇌ DAMP [periplasm]

21. D-arabinose transport via diffusion (extracellular to periplasm)
   D Arabinose [extracellular space] ⇌ D Arabinose [periplasm]

22. Decanoate transport via diffusion (extracellular to periplasm)
   Decanoate (n-C10:0) [extracellular space] ⇌ Decanoate (n-C10:0) [periplasm]

23. DCMP transport via diffusion (extracellular to periplasm)
   DCMP [extracellular space] ⇌ DCMP [periplasm]

24. DGMP transport via diffusion (extracellular to periplasm)
   DGMP [extracellular space] ⇌ DGMP [periplasm]

25. DIMP transport via diffusion (extracellular to periplasm)
   DIMP C10H12N4O7P [extracellular space] ⇌ DIMP C10H12N4O7P [periplasm]

26. Doxorubicin transport via diffusion (extracellular to periplasm)
   Doxorubicin [extracellular space] ⇌ Doxorubicin [periplasm]

27. Deoxyribose transport via diffusion extracellular to periplasm
   Deoxyribose [extracellular space] ⇌ Deoxyribose [periplasm]

28. DTMP transport via diffusion (extracellular to periplasm)
   DTMP [extracellular space] ⇌ DTMP [periplasm]

29. DUMP transport via diffusion (extracellular to periplasm)
   DUMP [extracellular space] ⇌ DUMP [periplasm]

30. D-lactate transport via diffusion (extracellular to periplasm)
   D-Lactate [extracellular space] ⇌ D-Lactate [periplasm]

31. Iron (II) transport via diffusion (extracellular to periplasm)
   Fe2+ [extracellular space] ⇌ Fe2+ [periplasm]
   Genes: k141_66_10

32. D-fructose transport via diffusion (extracellular to periplasm)
   D-Fructose [extracellular space] ⇌ D-Fructose [periplasm]

33. L-fucose transport via diffusion (extracellular to periplasm)
   L-Fucose [extracellular space] ⇌ L-Fucose [periplasm]

34. Fusidic acid transport via diffusion (extracellular to periplasm)
   Fusidic acid [extracellular space] ⇌ Fusidic acid [periplasm]

35. Glycerophoglycerol transport via diffusion (extracellular to periplasm)
   Glycerophosphoglycerol [extracellular space] ⇌ Glycerophosphoglycerol [periplasm]

36. Beta D-galactose transport via diffusion (extracellular to periplasm)
   Beta D-Galactose [extracellular space] ⇌ Beta D-Galactose [periplasm]

37. D-galactarte transport via diffusion (extracellular to periplasm)
   D-Galactarate [extracellular space] ⇌ D-Galactarate [periplasm]

38. D-glucuronat transport via diffusion (extracellular to periplasm)
   D-Glucuronate [extracellular space] ⇌ D-Glucuronate [periplasm]

39. L-glutamine transport via diffusion (extracellular to periplasm)
   L-Glutamine [extracellular space] ⇌ L-Glutamine [periplasm]

40. L-glutamate transport via diffusion (extracellular to periplasm)
   L-Glutamate [extracellular space] ⇌ L-Glutamate [periplasm]

41. Glycine betaine transport via diffusion (extracellular to periplasm)
   Glycine betaine [extracellular space] ⇌ Glycine betaine [periplasm]

42. Glycolate transport via diffusion (extracellular to periplasm)
   Glycolate [extracellular space] ⇌ Glycolate [periplasm]

43. Hydrogen peroxide transport via diffusion (external)
   Hydrogen peroxide [extracellular space] ⇌ Hydrogen peroxide [periplasm]
   Genes: none (spontaneous)

44. H2O transport via diffusion (extracellular to periplasm)
   H2O [extracellular space] ⇌ H2O [periplasm]
   Genes: none (spontaneous)

45. H2s transport via diffusion (extracellular to periplasm)
   Hydrogen sulfide [extracellular space] ⇌ Hydrogen sulfide [periplasm]

46. Hydrogen transport via diffusion (extracellular to periplasm)
   Hydrogen [extracellular space] ⇌ Hydrogen [periplasm]
   Genes: k141_119_151 and k141_119_153

47. L-histidine transport via diffusion (extracellular to periplasm)
   L-Histidine [extracellular space] ⇌ L-Histidine [periplasm]

48. Hexanoate transport via diffusion (extracellular to periplasm)
   Hexanoate (n-C6:0) [extracellular space] ⇌ Hexanoate (n-C6:0) [periplasm]

49. L-isoleucine transport via diffusion (extracellular to periplasm)
   L-Isoleucine [extracellular space] ⇌ L-Isoleucine [periplasm]

50. IMP transport via diffusion (extracellular to periplasm)
   IMP [extracellular space] ⇌ IMP [periplasm]

51. Indole transport via diffusion (extracellular to periplasm)
   Indole [extracellular space] ⇌ Indole [periplasm]

52. L-alanyl-D-glutamate transport via diffusion (extracellular to periplasm)
   L-alanine-D-glutamate [extracellular space] ⇌ L-alanine-D-glutamate [periplasm]

53. L-alanyl-L-glutamate transport via diffusion (extracellular to periplasm)
   L-alanine-L-glutamate [extracellular space] ⇌ L-alanine-L-glutamate [periplasm]

54. L-leucine transport via diffusion (extracellular to periplasm)
   L-Leucine [extracellular space] ⇌ L-Leucine [periplasm]

55. L-Lyxose transport via diffusion (extracellular to periplasm)
   L-Lyxose [extracellular space] ⇌ L-Lyxose [periplasm]

56. L-lactate transport via diffusion (extracellular to periplasm)
   L-Lactate [extracellular space] ⇌ L-Lactate [periplasm]

57. D-mannose transport via diffusion (extracellular to periplasm)
   D-Mannose [extracellular space] ⇌ D-Mannose [periplasm]

58. Methanol transport via diffusion (extracellular to periplasm)
   Methanol [extracellular space] ⇌ Methanol [periplasm]
   Genes: none (spontaneous)

59. L-methionine transport via diffusion (extracellular to periplasm)
   L-Methionine [extracellular space] ⇌ L-Methionine [periplasm]

60. Magnesium (Mg+2) transport via diffusion (extracellular to periplasm)
   Magnesium [extracellular space] ⇌ Magnesium [periplasm]
   Genes: k141_21_19

61. Ammonia transport via diffusion (extracellular to periplasm)
   Ammonium [extracellular space] ⇌ Ammonium [periplasm]
   Genes: none (spontaneous)

62. Nitrite transport via diffusion (extracellular to periplasm)
   Nitrite [extracellular space] ⇌ Nitrite [periplasm]

63. Nitrate transport via diffusion (extracellular to periplasm)
   Nitrate [extracellular space] ⇌ Nitrate [periplasm]

64. Oxygen transport via diffusion (extracellular to periplasm)
   O2 [extracellular space] ⇌ O2 [periplasm]
   Genes: none (spontaneous)

65. Octanoate transport via diffusion (extracellular to periplasm)
   Octanoate (n-C8:0) [extracellular space] ⇌ Octanoate (n-C8:0) [periplasm]

66. Ornithine transport via diffusion (extracellular to periplasm)
   Ornithine [extracellular space] ⇌ Ornithine [periplasm]

67. Phenethylacetaldehyde transport via diffusion (extracellular to periplasm)
   Phenylacetaldehyde [extracellular space] ⇌ Phenylacetaldehyde [periplasm]

68. Phenethylamine transport via diffusion (extracellular to periplasm)
   Phenethylamine [extracellular space] ⇌ Phenethylamine [periplasm]

69. L-Prolinylglycine transport via diffusion (extracellular to periplasm)
   L-Prolinylglycine [extracellular space] ⇌ L-Prolinylglycine [periplasm]

70. L-proline transport via diffusion (extracellular to periplasm)
   L-Proline [extracellular space] ⇌ L-Proline [periplasm]

71. Ribose transport via diffusion (extracellular to periplasm)
   D-Ribose [extracellular space] ⇌ D-Ribose [periplasm]

72. L-rhamnose transport via diffusion (extracellular to periplasm)
   L-Rhamnose [extracellular space] ⇌ L-Rhamnose [periplasm]

73. Selenate transport via diffusion (extracellular to periplasm)
   Selenate [extracellular space] ⇌ Selenate [periplasm]

74. L-serine transport via diffusion (extracellular to periplasm)
   L-Serine [extracellular space] ⇌ L-Serine [periplasm]

75. Selenite transport via diffusion (extracellular to periplasm)
   Selenite [extracellular space] ⇌ Selenite [periplasm]

76. Sulfite transport via diffusion (extracellular to periplasm)
   Sulfite [extracellular space] ⇌ Sulfite [periplasm]

77. Sulfate transport via diffusion (extracellular to periplasm)
   Sulfate [extracellular space] ⇌ Sulfate [periplasm]
   Genes: k141_62_67

78. Sucrose transport transport via diffusion (extracellular to periplasm)
   Sucrose [extracellular space] ⇌ Sucrose [periplasm]

79. Tetrathionate transport via diffusion extracellular to periplasm
   Tetrathionate [extracellular space] ⇌ Tetrathionate [periplasm]

80. L-threonine transport via diffusion (extracellular to periplasm)
   L-Threonine [extracellular space] ⇌ L-Threonine [periplasm]

81. Trehalose transport via diffusion (extracellular to periplasm)
   Trehalose [extracellular space] ⇌ Trehalose [periplasm]

82. Tetracycline transport via diffusion (extracellular to periplasm)
   Tetracycline [extracellular space] ⇌ Tetracycline [periplasm]

83. UDP-N-acetyl-D-glucosamine transport via diffusion (extracellular to periplasm)
   UDP-N-acetyl-D-glucosamine [extracellular space] ⇌ UDP-N-acetyl-D-glucosamine [periplasm]

84. Uric acid transport
   Urate [extracellular space] ⇌ Urate [periplasm]

85. Uracil transport via diffusion (extracellular to periplasm)
   Uracil [extracellular space] ⇌ Uracil [periplasm]

86. L-valine transport via diffusion (extracellular to periplasm)
   L-Valine [extracellular space] ⇌ L-Valine [periplasm]

87. Xanthine transport via diffusion (extracellular to periplasm)
   Xanthine [extracellular space] ⇌ Xanthine [periplasm]

88. XMP transport via diffusion (extracellular to periplasm)
   Xanthosine 5'-phosphate [extracellular space] ⇌ Xanthosine 5'-phosphate [periplasm]

89. D-xylose transport via diffusion (extracellular to periplasm)
   D-Xylose [extracellular space] ⇌ D-Xylose [periplasm]